iCBI665_v2 (TrinhLab/ctherm-gem): Amino Acid Metabolism
Organism: an organism or community that the file does not name
4 reactions and 6 genes.
The model file names no subsystems; reactions are grouped by the subsystem or pathway that their identifiers have in BiGG, VMH, KEGG or MetaCyc, so a group may be only a fragment of its pathway.

1. R03898 (CITCIb_c0), EC 4.2.1.35
   H2O + Citraconate <=> D-erythro-3-Methylmalate  (cytosol_0)
   Genes: CLO1313_RS14655_CDS_1 or CLO1313_RS14650_CDS_1

2. CustomReaction (CITMS_c0)
   H2O + Pyruvate + Acetyl-CoA => CoA + H+ + Citramalate  (cytosol_0)
   Genes: CLO1313_RS04395_CDS_1 or CLO1313_RS00545_CDS_1

3. LL 2 6 diaminoheptanedioate 2 oxoglutarate aminotransferase (LDAPAT_c0), EC 2.6.1.83
   2-Oxoglutarate + LL-2,6-Diaminopimelate <=> H2O + L-Glutamate + H+ + tetrahydrodipicolinate  (cytosol_0)
   Genes: CLO1313_RS03360_CDS_1

4. N2 Acetyl L ornithine L glutamate N acetyltransferase (ORNTAC_c0), EC 2.3.1.35
   L-Glutamate + N-Acetylornithine <=> Ornithine + N-Acetyl-L-glutamate  (cytosol_0)
   Genes: CLO1313_RS10900_CDS_1